One subsystem of 203.100 (emmamglass/ProbioticsAndWomensHealth), a genome-scale metabolic model of Campylobacter rectus: 13 reactions and 4 genes.
The model file names no subsystems; reactions are grouped by the subsystem or pathway that their identifiers have in BiGG, VMH, KEGG or MetaCyc, so a group may be only a fragment of its pathway.
Identifiers like crx:CRECT_2215 are KEGG genes, often of other species, which seem to stand in for this genome's matching genes.

- 3-Oxo-2-methylpropanoate + H2O + NAD ⇌ Methylmalonate + NADH + 2 H+ in the cytosol. (S)-Methylmalonate semialdehyde:NAD+ oxidoreductase (EC 1.2.1.3), encoded by crx:CRECT_2215.
- Methacrylyl-CoA + H2O ⇌ (S)-3-Hydroxyisobutyryl-CoA in the cytosol. (S)-3-Hydroxyisobutyryl-CoA hydro-lyase (EC 4.2.1.17), encoded by cij:WG74_03375.
- 2-methyl-3-hydroxy-butyryl-CoA ⇌ Tiglyl-CoA + H2O in the cytosol. Unsaturated Acyl-Coa Hydratase (EC 4.2.1.17), encoded by cij:WG74_03375.
- L-Valine + 2-Oxoglutarate ⇌ L-Glutamate + 3-Methyl-2-oxobutanoate in the cytosol. Valine Transaminase (EC 2.6.1.42, 2.6.1.6), encoded by crx:CRECT_2200.
- L-Isoleucine + 2-Oxoglutarate ⇌ L-Glutamate + 3MOP in the cytosol. Isoleucine Transaminase (EC 2.6.1.42), encoded by crx:CRECT_2200.
- L-Leucine + 2-Oxoglutarate ⇌ L-Glutamate + 4MOP in the cytosol. BRANCHED-CHAINAMINOTRANSFERLEU-RXN (EC 2.6.1.42, 2.6.1.6, 2.6.1.67), encoded by crx:CRECT_2200.
- 4MOP + TPP + H+ ⇌ 3-Methyl-1-hydroxybutyl-TPP + CO2 in the cytosol. 3-methyl-2-oxobutanoate dehydrogenase, 4-Methyl-2-oxopentanoate transforming (EC 1.2.4.4), encoded by nba:CUN60_05185.
- TPP + H+ + 3MOP ⇌ 2-Methyl-1-hydroxybutyl-TPP + CO2 in the cytosol. 3-methyl-2-oxobutanoate dehydrogenase, 3-Methyl-2-oxopentanoate transforming (EC 1.2.4.4), encoded by nba:CUN60_05185.
- TPP + H+ + 3-Methyl-2-oxobutanoate ⇌ CO2 + 2-Methyl-1-hydroxypropyl-TPP in the cytosol. 3-methyl-2-oxobutanoate dehydrogenase (EC 1.2.4.4), encoded by nba:CUN60_05185.
- 2-Methyl-1-hydroxypropyl-TPP + Lipoamide ⇌ TPP + S-(2-Methylpropionyl)-dihydrolipoamide in the cytosol. 3-methyl-2-oxobutanoate dehydrogenase, 2-Methyl-1-hydroxypropyl-ThPP transforming (EC 1.2.4.4), encoded by nba:CUN60_05185.
- HMG-CoA ⇌ 3-Methylglutaconyl-CoA + H2O in the cytosol. Methylglutaconyl-Coa Hydratase (EC 4.2.1.18), no gene assigned.
- FAD + Isovaleryl-CoA ⇌ Dimethylacryloyl-CoA + FADH2 in the cytosol. 3-Methylbutanoyl-CoA:(acceptor) 2,3-oxidoreductase (EC 1.3.8.4, 1.3.99.10, 1.3.99.3), no gene assigned.
- Dimethylacryloyl-CoA + H2O ⇌ 3-Hydroxyisovaleryl-CoA in the cytosol. Enoyl-Coa Hydratase, 3-Hydroxyisovaleryl-Coa Forming (EC 4.2.1.17), encoded by cij:WG74_03375.

Subsystem: Valine, leucine and isoleucine degradation